NP_bin_60_pep (JianfengLiu1/Biohydrogen_GEMs_iMeta): Mannan Metabolism
Organism: an organism or community that the file does not name
3 reactions and 1 gene.
The model file names no subsystems; reactions are grouped by the subsystem or pathway that their identifiers have in BiGG, VMH, KEGG or MetaCyc, so a group may be only a fragment of its pathway.

- H2O + Mannotetraose => D-Mannose + Mannotriose (beta-1,4) in the cytosol. Mannase, encoded by NP_bin_60_GM001457.
- H2O + Mannotriose (beta-1,4) => D-Mannose + Mannobiose (beta-1,4) in the cytosol. Mannase, encoded by NP_bin_60_GM001457.
- H2O + Mannobiose (beta-1,4) => 2 D-Mannose in the cytosol. Mannase, encoded by NP_bin_60_GM001457.